# Acarbose and validamycin biosynthesis - Streptomyces noursei ATCC 11455
KEGG pathway snr00525
Organism: Streptomyces noursei ATCC 11455 (Prokaryotes > Bacteria > Actinomycetota > Streptomyces)
Genes are placed on KEGG's reference pathway by orthology. The organism may not use every step.
Class: Metabolism > Biosynthesis of other secondary metabolites

[Reactions]
  Acarbose => Acarbose 7IV-phosphate. ATP + Acarbose <=> ADP + Acarbose 7IV-phosphate (R11184, EC 2.7.1.187). Catalysed by acarbose 7IV-phosphotransferase: SNOUR_08805.
  D-Glucose 1-phosphate => dTDP-glucose. dTTP + D-Glucose 1-phosphate <=> Diphosphate + dTDP-glucose (R02328, EC 2.7.7.24). Catalysed by glucose-1-phosphate thymidylyltransferase: strD (SNOUR_06870), rmlA (SNOUR_10135).
  dTDP-glucose => dTDP-4-oxo-6-deoxy-D-glucose. dTDP-glucose <=> dTDP-4-oxo-6-deoxy-D-glucose + H2O (R06513, EC 4.2.1.46). Catalysed by dTDP-glucose 4,6-dehydratase: SNOUR_06875, SNOUR_10140, rmlB (SNOUR_10160).

[Compounds on the reference map, across all species]
D-Glucose 1-phosphate; dTDP-glucose; dTDP-4-amino-4,6-dideoxy-D-glucose; Acarbose; dTDP-4-oxo-6-deoxy-D-glucose; Validamycin A; 2-epi-5-epi-Valiolone; 2-epi-5-epi-Valiolone 7-phosphate; 5-epi-Valiolone 7-phosphate; 5-epi-Valiolone; 2-Keto-5-epi-valiolone; Valienone; Valienone 7-phosphate; Salbostatin; Cetoniacytone A; Validoxylamine A; alpha-D-Sedoheptulopyranose 7-phosphate; Acarbose 7IV-phosphate; 5-epi-Valiolol 7-phosphate; 1-epi-Valienol 7-phosphate; 1,7-Diphospho-1-epi-valienol; NDP-1-epi-valienol 7-phosphate; dTDP-acarviose-7-phosphate; 1-epi-Valienol 1-phosphate; NDP-1-epi-valienol; Salbostatin 6'-phosphate; Validamine 7-phosphate; Validone 7-phosphate; Validoxylamine A 7'-phosphate; 2-Amino-5-epi-valiolone; 2-Aminovalienone; Cetoniacytone B; Validamycin B; Valienol 1-phosphate; GDP-valienol; Valienol 7-phosphate

[Related pathways]
  Pentose phosphate pathway; Amino sugar and nucleotide sugar metabolism
